A KEGG organism pathway
Organism: Chryseobacterium sp. JV274 (Prokaryotes > Bacteria > Bacteroidota > Chryseobacterium)
Projected from a reference pathway through KEGG orthologs, so not all of it need apply to this organism.

## Reaction sequence 1 (genes listed for only part of it)
1) Hydroxyproline <=> cis-4-Hydroxy-D-proline (R03296, EC 5.1.1.8). Catalysed by 4-hydroxyproline epimerase: CHRYMOREF3P_0521.
2) cis-4-Hydroxy-D-proline => 1-Pyrroline-4-hydroxy-2-carboxylate. Reaction R11428. No gene is listed for this step.
3) 1-Pyrroline-4-hydroxy-2-carboxylate => 2,5-Dioxopentanoate. 1-Pyrroline-4-hydroxy-2-carboxylate + H2O <=> 2,5-Dioxopentanoate + Ammonia (R02280, EC 3.5.4.22). Catalysed by 1-pyrroline-4-hydroxy-2-carboxylate deaminase: CHRYMOREF3P_0519.
4) 2,5-Dioxopentanoate => 2-Oxoglutarate. 2,5-Dioxopentanoate + NADP+ + H2O <=> 2-Oxoglutarate + NADPH + H+ (R00264, EC 1.2.1.26). Catalysed by 2,5-dioxopentanoate dehydrogenase: CHRYMOREF3P_0520.

## Further reactions
L-Arginine <=> D-Arginine (R00567, EC 5.1.1.10). Catalysed by amino-acid racemase: ygeA (CHRYMOREF3P_0555).
L-Alanine <=> D-Alanine (R00401, EC 5.1.1.1). Catalysed by Alr-MurF fusion protein: CHRYMOREF3P_2881.
D-Alanine => D-Alanyl-D-alanine. ATP + 2 D-Alanine <=> ADP + Orthophosphate + D-Alanyl-D-alanine (R01150, EC 6.3.2.4). Catalysed by D-alanine-D-alanine ligase: ddl (CHRYMOREF3P_3604).
L-Glutamine <=> D-Glutamine (R00579, EC 5.1.1.10). Catalysed by amino-acid racemase: ygeA.
D-Glutamine => D-Glutamate. D-Glutamine + H2O <=> D-Glutamate + Ammonia (R01579, EC 3.5.1.2). Catalysed by glutaminase: glsA (CHRYMOREF3P_1399).
D-Glutamate => UDP-N-acetylmuramoyl-L-alanyl-D-glutamate. ATP + UDP-N-acetylmuramoyl-L-alanine + D-Glutamate <=> ADP + Orthophosphate + UDP-N-acetylmuramoyl-L-alanyl-D-glutamate (R02783, EC 6.3.2.9). Catalysed by UDP-N-acetylmuramoylalanine--D-glutamate ligase: murD (CHRYMOREF3P_2793).
L-Glutamate <=> D-Glutamate (R00260, EC 5.1.1.3). Catalysed by glutamate racemase: murI (CHRYMOREF3P_3610).
L-Serine <=> D-Serine (R00589, EC 5.1.1.10). Catalysed by amino-acid racemase: ygeA.
L-Ornithine <=> D-Ornithine (R00672, EC 5.1.1.10). Catalysed by amino-acid racemase: ygeA.
D-Phenylalanine => Phenylpyruvate. D-Phenylalanine + H2O + Quinone <=> Phenylpyruvate + Ammonia + Hydroquinone (R01374, EC 1.4.5.1). Catalysed by D-amino-acid dehydrogenase: CHRYMOREF3P_0522.
L-Cysteine <=> D-Cysteine (R00903, EC 5.1.1.10). Catalysed by amino-acid racemase: ygeA.
LL-2,6-Diaminoheptanedioate <=> meso-2,6-Diaminoheptanedioate (R02735, EC 5.1.1.7). Catalysed by diaminopimelate epimerase: dapF (CHRYMOREF3P_4601).
meso-2,6-Diaminoheptanedioate => L-Lysine. meso-2,6-Diaminoheptanedioate <=> L-Lysine + CO2 (R00451, EC 4.1.1.20). Catalysed by diaminopimelate decarboxylase: lysA (CHRYMOREF3P_2717).
L-Lysine <=> D-Lysine (R00460, EC 5.1.1.10). Catalysed by amino-acid racemase: ygeA.

Name of this pathway: D-Amino acid metabolism - Chryseobacterium sp. JV274
KEGG pathway chrj00470
Class: Metabolism > Metabolism of other amino acids
